Galactose metabolism in Dialister pneumosintes (metagenomic species pangenome msp_1193)
Subsystem of Gut microbiome atlas model msp_1193, a genome-scale metabolic model of Dialister pneumosintes (metagenomic species pangenome msp_1193). It holds 11 reactions.
The model file names no subsystems; reactions are grouped by the subsystem or pathway that their identifiers have in BiGG, VMH, KEGG or MetaCyc, so a group may be only a fragment of its pathway.

reaction | equation | compartment | EC | gene rule | PMID
UDPglucose 4-epimerase | UDP-glucose <-> UDP-galactose | cytosol | 5.1.3.2 | - | -
UDPglucose:alpha-D-galactose-1-phosphate uridylyltransferase | UDP-glucose + D-Galactose 1-phosphate <-> UDP-galactose + Glucose-1-phosphate | cytosol | 2.7.7.12 | - | -
alpha-D-Glucoside glucohydrolase | H2O + Sucrose -> D-Glucose + D-Fructose | cytosol | 3.2.1.20, 3.2.1.26, 3.2.1.48 | - | -
Raffinose fructohydrolase | H2O + Melitose -> D-Fructose + Melibiose | cytosol | 3.2.1.26 | - | -
ATP:D-tagatose-6-phosphate 1-phosphotransferase | ATP + D-Tagatose 6-phosphate -> ADP + D-Tagatose 1,6-biphosphate | cytosol | 2.7.1.11, 2.7.1.144, 2.7.1.145, 2.7.1.56 | - | -
ITP:D-Tagatose 6-phosphate 1-phosphotransferase | ITP + D-Tagatose 6-phosphate <-> IDP + D-Tagatose 1,6-biphosphate | cytosol | 2.7.1.11 | - | -
CTP:D-Tagatose 6-phosphate 1-phosphotransferase | CTP + D-Tagatose 6-phosphate -> CDP + D-Tagatose 1,6-biphosphate | cytosol | 2.7.1.11 | - | -
UTP:D-Tagatose 6-phosphate 1-phosphotransferase | UTP + D-Tagatose 6-phosphate -> UDP + D-Tagatose 1,6-biphosphate | cytosol | 2.7.1.11 | - | -
Stachyose fructohydrolase | H2O + Stachyose -> D-Fructose + Manninotriose | cytosol | 3.2.1.26 | - | -
D-Galactose:NAD+ 1-oxidoreductase | NADH + H+ + Galactose <-> NAD + Dulcose | cytosol | 1.1.1.21 | - | -
D-Galactose:NADP+ 1-oxidoreductase | NADPH + H+ + Galactose <-> NADP + Dulcose | cytosol | 1.1.1.21 | - | -